# Cardiolipin Biosynthesis CL(8:0/14:0/a-15:0/24:0) (SMP0674462)

Organism: Rattus norvegicus
Category: Metabolite Pathway / Metabolic
Propagated by homology from SMP0230323

## Description
Cardiolipin (CL) is an important component of the inner mitochondrial membrane where it constitutes about 20% of the total lipid composition. It is essential for the optimal function of numerous enzymes that are involved in mitochondrial energy metabolism (Wikipedia). Cardiolipin biosynthesis occurs mainly in the mitochondria, but there also exists an alternative synthesis route for CDP-diacylglycerol that takes place in the endoplasmic reticulum. This second route may supplement this pathway. All membrane-localized enzymes are coloured dark green in the image. First, dihydroxyacetone phosphate (or glycerone phosphate) from glycolysis is used by the cytosolic enzyme glycerol-3-phosphate dehydrogenase [NAD(+)] to synthesize sn-glycerol 3-phosphate. Second, the mitochondrial outer membrane enzyme glycerol-3-phosphate acyltransferase esterifies an acyl-group to the sn-1 position of sn-glycerol 3-phosphate to form 1-acyl-sn-glycerol 3-phosphate (lysophosphatidic acid or LPA). Third, the enzyme 1-acyl-sn-glycerol-3-phosphate acyltransferase converts LPA into phosphatidic acid (PA or 1,2-diacyl-sn-glycerol 3-phosphate) by esterifying an acyl-group to the sn-2 position of the glycerol backbone. PA is then transferred to the inner mitochondrial membrane to continue cardiolipin synthesis. Fourth, magnesium-dependent phosphatidate cytidylyltransferase catalyzes the conversion of PA into CDP-diacylglycerol. Fifth, CDP-diacylglycerol--glycerol-3-phosphate 3-phosphatidyltransferase synthesizes phosphatidylglycerophosphate (PGP). Sixth, phosphatidylglycerophosphatase and protein-tyrosine phosphatase dephosphorylates PGP to form phosphatidylglycerol (PG). Last, cardiolipin synthase catalyzes the synthesis of cardiolipin by transferring a phosphatidyl group from a second CDP-diacylglycerol to PG. It requires a divalent metal cation cofactor.

## References
PMID 15057822, PMID 22673903, PMID 15489334, PMID 15632090